One subsystem of 28118.0 (lanl/friendlyNets), a genome-scale metabolic model of Odoribacter splanchnicus: 61 reactions and 50 genes.
The model file names no subsystems; reactions are grouped by the subsystem or pathway that their identifiers have in BiGG, VMH, KEGG or MetaCyc, so a group may be only a fragment of its pathway.

1. XTP pyrophosphohydrolase, EC 3.6.1.-, 3.6.1.19, 3.6.1.66
   XTP + H2O -> XMP + PPi + 2 H+  (cytosol)
   Genes: SNV40237.1

2. Xanthosine-5'-phosphate:L-glutamine amido-ligase (AMP-forming), EC 6.3.5.2
   H2O + ATP + L-Glutamine + XMP -> PPi + AMP + L-Glutamate + 3 H+ + GMP  (cytosol)
   Genes: SNV27540.1 or SNV27540.1

3. Guanosine 5'-monophosphate phosphohydrolase, EC 3.1.3.5
   GMP + H2O -> Guanosine + Phosphate  (cytosol)
   Genes: SNV35448.1 or SNV44871.1 or SNV45430.1 or SNV31579.1

4. guanosine:phosphate alpha-D-ribosyltransferase, EC 2.4.2.1, 2.4.2.15
   Phosphate + Guanosine <-> Guanine + Ribose 1-phosphate  (cytosol)
   Genes: SNV43663.1 or SNV37214.1

5. GMP:diphosphate 5-phospho-alpha-D-ribosyltransferase, EC 2.4.2.22, 2.4.2.7, 2.4.2.8
   PRPP + Guanine -> PPi + H+ + GMP  (cytosol)
   Genes: SNV37768.1

6. ATP:GMP phosphotransferase, EC 2.7.4.8
   ATP + H+ + GMP <-> ADP + GDP  (cytosol)
   Genes: SNV40411.1

7. Deoxyguanosine:orthophosphate ribosyltransferase, EC 2.4.2.1, 2.4.2.4
   Phosphate + Deoxyguanosine <-> Guanine + deoxyribose-1-phosphate  (cytosol)
   Genes: SNV43663.1 or SNV37214.1

8. Guanine aminohydrolase, EC 3.5.4.3
   H2O + H+ + Guanine -> NH3 + XAN  (cytosol)
   Genes: SNV26841.1

9. Xanthosine:orthophosphate ribosyltransferase, EC 2.4.2.-, 2.4.2.1
   Phosphate + Xanthosine <-> XAN + Ribose 1-phosphate  (cytosol)
   Genes: SNV43663.1 or SNV37214.1

10. inosine:phosphate alpha-D-ribosyltransferase, EC 2.4.2.1, 2.4.2.15
   Phosphate + Inosine <-> Ribose 1-phosphate + HYXN  (cytosol)
   Genes: SNV43663.1 or SNV37214.1

11. IMP:diphosphate phospho-D-ribosyltransferase, EC 2.4.2.8
   PRPP + HYXN -> IMP + PPi + H+  (cytosol)
   Genes: SNV37768.1

12. IMP:L-aspartate ligase (GDP-forming), EC 6.3.4.4
   GTP + L-Aspartate + IMP -> Phosphate + GDP + 2 H+ + Adenylosuccinate  (cytosol)
   Genes: SNV38149.1

13. N6-(1,2-dicarboxyethyl)AMP AMP-lyase (fumarate-forming), EC 4.3.2.2
   Adenylosuccinate <-> AMP + Fumarate  (cytosol)
   Genes: SNV29877.1 or SNV29877.1

14. 1-(5'-Phosphoribosyl)-5-amino-4-(N-succinocarboxamide)-imidazole AMP-lyase, EC 4.3.2.2
   SAICAR <-> H+ + Fumarate + AICAR  (cytosol)
   Genes: SNV29877.1

15. 10-Formyltetrahydrofolate:5'-phosphoribosyl-5-amino-4-imidazolecarboxamide formyltransferase, EC 2.1.2.3
   10-Formyltetrahydrofolate + AICAR <-> Tetrahydrofolate + FAICAR  (cytosol)
   Genes: SNV28308.1

16. 10-Formyltetrahydrofolate:5'-phosphoribosylglycinamide formyltransferase, EC 2.1.2.2
   10-Formyltetrahydrofolate + GAR <-> H+ + Tetrahydrofolate + N-Formyl-GAR  (cytosol)
   Genes: SNV42842.1

17. 5'-Phosphoribosylformylglycinamide:L-glutamine amido-ligase (ADP-forming), EC 6.3.5.3
   H2O + ATP + L-Glutamine + N-Formyl-GAR -> ADP + Phosphate + L-Glutamate + H+ + 5'-Phosphoribosylformylglycinamidine  (cytosol)
   Genes: SNV27326.1 and SNV27326.1

18. 2-(Formamido)-N1-(5-phosphoribosyl)acetamidine cyclo-ligase (ADP-forming), EC 6.3.3.1
   5'-Phosphoribosylformylglycinamidine + ATP -> AIR + ADP + Phosphate + H+  (cytosol)
   Genes: SNV44345.1

19. IMP 1,2-hydrolase (decyclizing), EC 2.1.2.3, 3.5.4.10
   H2O + IMP <-> FAICAR  (cytosol)
   Genes: SNV28308.1

20. Inosine 5'-monophosphate phosphohydrolase, EC 3.1.3.5, 3.1.3.99
   H2O + IMP -> Phosphate + Inosine  (cytosol)
   Genes: SNV44871.1 or SNV45430.1 or SNV31579.1 or SNV35448.1

21. IMP:NAD+ oxidoreductase, EC 1.1.1.205
   H2O + NAD + IMP <-> NADH + H+ + XMP  (cytosol)
   Genes: SNV27853.1

22. Xanthosine 5'-phosphate phosphohydrolase, EC 3.1.3.5
   H2O + XMP -> Xanthosine + Phosphate  (cytosol)
   Genes: SNV35448.1 or SNV44871.1 or SNV45430.1 or SNV31579.1

23. Deoxyinosine:orthophosphate ribosyltransferase, EC 2.4.2.1, 2.4.2.4
   Deoxyinosine + Phosphate <-> HYXN + deoxyribose-1-phosphate  (cytosol)
   Genes: SNV43663.1 or SNV37214.1

24. Deoxyadenosine:orthophosphate ribosyltransferase, EC 2.4.2.1
   Deoxyadenosine + Phosphate <-> deoxyribose-1-phosphate + Adenine  (cytosol)
   Genes: SNV43663.1 or SNV37214.1

25. Adenine aminohydrolase, EC 3.5.4.2
   H2O + H+ + Adenine -> NH3 + HYXN  (cytosol)
   Genes: SNV41516.1

26. AMP phosphoribohydrolase, EC 3.2.2.4
   H2O + AMP <-> ribose-5-phosphate + Adenine  (cytosol)
   Genes: SNV46554.1

27. Adenosine:phosphate alpha-D-ribosyltransferase, EC 2.4.2.1
   Phosphate + Adenosine <-> Adenine + Ribose 1-phosphate  (cytosol)
   Genes: SNV43663.1 or SNV37214.1

28. guanosine-3',5'-bis(diphosphate) 3'-diphosphohydrolase, EC 3.1.7.2
   Guanosine 3',5'-bis(diphosphate) + H2O -> PPi + GDP  (cytosol)
   Genes: SNV38165.1

29. Inosine 5'-triphosphate pyrophosphohydrolase, EC 3.6.1.-, 3.6.1.19, 3.6.1.8
   ITP + H2O -> PPi + 2 H+ + IMP  (cytosol)
   Genes: SNV40237.1

30. ATP:AMP phosphotransferase, EC 2.7.4.3
   ATP + AMP + H+ <-> 2 ADP  (cytosol)
   Genes: SNV29684.1

31. 2'-Deoxyguanosine 5'-triphosphate:oxydized-thioredoxin 2'-oxidoreductase, EC 1.17.4.2
   GTP + trdrd -> H2O + dGTP + trdox  (cytosol)
   Genes: SNV40328.1

32. dGTP:pyruvate 2-O-phosphotransferase, EC 2.7.1.40
   dGTP + Pyruvate <-> dGDP + Phosphoenolpyruvate + H+  (cytosol)
   Genes: SNV35573.1

33. dATP:pyruvate 2-O-phosphotransferase, EC 2.7.1.40
   Pyruvate + dATP <-> Phosphoenolpyruvate + H+ + dADP  (cytosol)
   Genes: SNV35573.1

34. ATP:dAMP phosphotransferase, EC 2.7.4.11, 2.7.4.3
   dAMP + ATP + H+ <-> ADP + dADP  (cytosol)
   Genes: SNV29684.1

35. ATP:(d)GMP phosphotransferase, EC 2.7.4.12, 2.7.4.8
   ATP + H+ + dGMP <-> ADP + dGDP  (cytosol)
   Genes: SNV40411.1

36. dGTP triphosphohydrolase, EC 3.1.5.1
   H2O + dGTP <-> Deoxyguanosine + Triphosphate  (cytosol)
   Genes: SNV32564.1

37. 2'-Deoxyguanosine 5'-triphosphate diphosphohydrolase, EC 3.6.1.-, 3.6.1.19
   H2O + dGTP -> PPi + 2 H+ + dGMP  (cytosol)
   Genes: SNV25592.1

38. 2'-Deoxyguanosine 5'-monophosphate phosphohydrolase, EC 3.1.3.5
   dGMP + H2O -> Deoxyguanosine + Phosphate  (cytosol)
   Genes: SNV44871.1 or SNV45430.1 or SNV31579.1 or SNV35448.1

39. 5-phosphoribosylamine:diphosphate phospho-alpha-D-ribosyltransferase (glutamate-amidating), EC 2.4.2.14
   H2O + L-Glutamine + PRPP -> 5-Phosphoribosylamine + PPi + L-Glutamate + H+  (cytosol)
   Genes: SNV43511.1 or SNV31425.1

40. 5-Phospho-D-ribosylamine:glycine ligase (ADP-forming), EC 6.3.4.13
   ATP + Glycine + 5-Phosphoribosylamine -> ADP + Phosphate + H+ + GAR  (cytosol)
   Genes: SNV38384.1

41. Adenosine 5'-monophosphate phosphohydrolase, EC 3.1.3.5
   H2O + AMP -> Adenosine + Phosphate  (cytosol)
   Genes: SNV44871.1 or SNV45430.1 or SNV31579.1

42. 5-carboxyamino-1-(5-phospho-D-ribosyl)imidazole carboxymutase, EC 5.4.99.18
   5-phosphoribosyl-5-carboxyaminoimidazole <-> 5'-Phosphoribosyl-4-carboxy-5-aminoimidazole  (cytosol)
   Genes: SNV37764.1

43. 1-(5-Phosphoribosyl)-5-amino-4-carboxyimidazole:L-aspartate ligase (ADP-forming), EC 6.3.2.6
   5'-Phosphoribosyl-4-carboxy-5-aminoimidazole + ATP + L-Aspartate -> SAICAR + ADP + Phosphate + H+  (cytosol)
   Genes: SNV25581.1

44. ADPribose ribophosphohydrolase, EC 3.6.1.-, 3.6.1.13, 3.6.1.21
   ADPribose + H2O -> AMP + 2 H+ + ribose-5-phosphate  (cytosol)
   Genes: SNV30938.1

45. ATP:sulfate adenylyltransferase, EC 2.7.7.4
   ATP + Sulfate -> PPi + APS  (cytosol)
   Genes: SNV27308.1 or SNV27302.1

46. ATP:adenylylsulfate 3'-phosphotransferase, EC 2.7.1.25
   ATP + APS -> 3-phosphoadenylylsulfate + ADP + H+  (cytosol)
   Genes: SNV27315.1

47. GTP:pyruvate 2-O-phosphotransferase, EC 2.7.1.40
   Pyruvate + GTP -> GDP + Phosphoenolpyruvate + H+  (cytosol)
   Genes: SNV35573.1

48. ATP:GTP 3'-diphosphotransferase, EC 2.7.6.5
   ATP + GTP -> Guanosine 5'-triphosphate,3'-diphosphate + AMP + 2 H+  (cytosol)
   Genes: SNV38165.1 or SNV29573.1

49. Urea amidohydrolase, EC 3.5.1.5
   H2O + 2 H+ + Urea -> CO2 + 2 NH3  (cytosol)
   Genes: (SNV31634.1 and SNV31638.1 and SNV31644.1) or (SNV31613.1 and SNV31605.1 and SNV31620.1 and SNV31628.1)

50. 2',3'-Cyclic AMP 3'-nucleotidohydrolase, EC 3.1.4.16
   2',3'-Cyclic AMP + H2O -> 3'-AMP + H+  (cytosol)
   Genes: SNV44871.1

51. 2',3'-Cyclic GMP 3'-nucleotidohydrolase, EC 3.1.4.16
   2',3'-Cyclic GMP + H2O -> Gp + H+  (cytosol)
   Genes: SNV44871.1

52. GTP phosphohydrolase (vesicle-releasing), EC 3.6.1.15, 3.6.1.5, 3.6.5.1
   H2O + GTP -> Phosphate + GDP + H+  (cytosol)
   Genes: SNV40233.1

53. 2'-Deoxyadenosine 5'-monophosphate phosphohydrolase, EC 3.1.3.5
   H2O + dAMP -> Phosphate + Deoxyadenosine  (cytosol)
   Genes: SNV35448.1 or SNV44871.1 or SNV45430.1 or SNV31579.1

54. GTP diphosphohydrolase (diphosphate-forming), EC 3.6.1.19, 3.6.1.8
   H2O + GTP -> PPi + 2 H+ + GMP  (cytosol)
   Genes: SNV25592.1

55. 2'-Deoxyguanosine 5'-diphosphate:oxidized-thioredoxin 2'-oxidoreductase, EC 1.17.4.1
   GDP + trdrd -> H2O + dGDP + trdox  (cytosol)
   Genes: SNV29652.1 or SNV34248.1 or SNV34291.1 or SNV42829.1 or SNV27467.1

56. ATP:carbamate phosphotransferase, EC 2.7.2.2
   ATP + CO2 + NH3 <-> ADP + 2 H+ + Carbamoylphosphate  (cytosol)
   Genes: SNV35981.1

57. ATP diphosphohydrolase (diphosphate-forming), EC 3.6.1.8
   H2O + ATP -> PPi + AMP + 2 H+  (cytosol)
   Genes: SNV25592.1

58. 2'-Deoxyinosine-5'-triphosphate pyrophosphohydrolase, EC 3.6.1.-, 3.6.1.19
   dITP + H2O -> dIMP + PPi + 2 H+  (cytosol)
   Genes: SNV40237.1

59. 2'-Deoxyadenosine 5'-triphosphate:oxydized-thioredoxin 2'-oxidoreductase, EC 1.17.4.2
   ATP + trdrd -> H2O + dATP + trdox  (cytosol)
   Genes: SNV40328.1

60. rxn04457
   5-Hydroxy-2-oxo-4-ureido-2,5-dihydro-1H-imidazole-5-carboxylate -> (R)-Allantoin + CO2  (cytosol)

61. ATP:GDP phosphotransferase, EC 2.7.4.6
   ATP + GDP -> ADP + GTP  (cytosol)

Genes: SNV37768.1, SNV43663.1, SNV37214.1, SNV29877.1, SNV40237.1, SNV27315.1, SNV38165.1, SNV29684.1, SNV41516.1, SNV35448.1, SNV44871.1, SNV45430.1, SNV31579.1, SNV46554.1, SNV35573.1, SNV27540.1, SNV40328.1, SNV43511.1, SNV31425.1, SNV38149.1, SNV32564.1, SNV40411.1, SNV25581.1, SNV28308.1, SNV37764.1, SNV30938.1, SNV38384.1, SNV27308.1, SNV27302.1, SNV29573.1, SNV31634.1, SNV31638.1, SNV31644.1, SNV31613.1, SNV31605.1, SNV31620.1, SNV31628.1, SNV44345.1, SNV27853.1, SNV40233.1, SNV25592.1, SNV27326.1, SNV29652.1, SNV34248.1, SNV34291.1, SNV42829.1, SNV27467.1, SNV35981.1, SNV26841.1, SNV42842.1

Subsystem: Purine metabolism